One subsystem of AGORA2 Streptococcus dysgalactiae subsp equisimilis AC 2713, a genome-scale metabolic model of Streptococcus dysgalactiae subsp equisimilis AC 2713, version 2.01: 6 reactions and 11 genes.

- 4 Fe2+ + 4 H+ + O2 → 4 Fe3+ + 2 H2O in the cytosol. Ferroxidase (EC 1.16.3.1), encoded by SDSE_RS18205. MetaNetX MNXR2250.
- ATP + GTP → AMP + Guanosine 3-diphosphate 5-triphosphate + H+ in the cytosol. GTP diphosphokinase (EC 2.7.6.5), encoded by SDSE_RS11800 or (WP_015058114.1 or WP_015057253.1 or yjbM [WP_003054043.1] or SDSE_RS14955). MetaNetX MNXR69192.
- H2O + NMN → phosphate + N-Ribosylnicotinamide in the cytosol. 5-Nucleotidase (dTMP) (EC 3.1.3.35, 3.1.3.5, 3.1.3.89), encoded by SDSE_RS14680. MetaNetX MNXR15016.
- ATP + Riboflavin → ADP + FMN + H+ in the cytosol. Riboflavin Kinase (EC 2.7.1.26), encoded by 759913.3.1019_17_19.peg. KEGG R00549; MetaNetX MNXR103429.
- ATP + FMN + H+ → FAD + Diphosphate in the cytosol. FMN Adenylyltransferase (EC 2.7.7.2), encoded by 759913.3.1019_17_19.peg. Rhea 17240; KEGG R00161; MetaNetX MNXR95501.
- FMN + H+ + NADH → Reduced FMN + NAD+ in the cytosol. FMN reductase (EC 1.5.1.29), encoded by I6H74_RS07995 [WP_003061082.1] or WP_003057874.1 or WP_037587517.1. MetaNetX MNXR69003.

Genes: SDSE_RS18205, 759913.3.1019_17_19.peg, I6H74_RS07995, WP_003057874.1, WP_037587517.1, SDSE_RS11800, WP_015058114.1, WP_015057253.1, yjbM, SDSE_RS14955, SDSE_RS14680

Subsystem: Vitamin B2 metabolism